D2R18 (sirno/niche_expansion_data): genome-scale metabolic model of an organism or community that the file does not name
File D2R18.xml in the GitHub repository sirno/niche_expansion_data.
Description: This model was built with CarveMe version 1.2.2

The model has 1804 reactions, 1253 metabolites and 919 genes. Metabolites by compartment: cytosol 880, periplasm 205, extracellular space 168.
The model file names no subsystems; reactions are grouped by the subsystem or pathway that their identifiers have in BiGG, VMH, KEGG or MetaCyc, so a group may be only a fragment of its pathway.

Subsystems (reactions, genes):
- Exchange and demand reactions: 168, 0
- Cofactor and Prosthetic Group Biosynthesis: 138, 108
- Transport, Inner Membrane: 132, 140
- Glycerophospholipid metabolism: 111, 13
- Cell Envelope Biosynthesis: 105, 41
- Nucleotide Salvage Pathway: 103, 58
- Transport: 100, 114
- Alternate Carbon Metabolism: 92, 79
- Transport, Outer Membrane Porin: 82, 5
- Membrane Lipid Metabolism: 56, 31
- Inorganic Ion Transport and Metabolism: 40, 42
- Arginine and proline metabolism: 38, 34
- Oxidative Phosphorylation: 37, 38
- Murein Recycling: 29, 19
- Lipopolysaccharide Biosynthesis / Recycling: 24, 15
- Transport, extracellular: 23, 13
- Purine and Pyrimidine Biosynthesis: 22, 20
- Transport, Outer Membrane: 21, 7
- Glycolysis / Gluconeogenesis: 20, 23
- Valine, leucine, and isoleucine metabolism: 19, 18
- Tyrosine, Tryptophan, and Phenylalanine Metabolism: 19, 25
- Lysine metabolism: 16, 8
- Methionine Metabolism: 14, 13
- Reactions with no subsystem: 14, 12
- Fatty acid synthesis: 14, 9
- PHAs Metabolism: 14, 1
- Nitrogen metabolism: 13, 12
- Folate Metabolism: 13, 17
- Citric Acid Cycle: 12, 15
- Threonine and Lysine Metabolism: 12, 15
- Pentose phosphate pathway: 12, 12
- Cysteine Metabolism: 11, 15
- Histidine metabolism: 11, 12
- Murein Biosynthesis: 11, 9
- Pyruvate metabolism: 10, 11
- Glycine and Serine Metabolism: 10, 11
- Carbohydrates and related molecules: 9, 9
- 4 hydroxyphenylacetate catabolism: 7, 6
- Phosphate and sulfur: 7, 1
- Mannan Metabolism: 7, 1
- Nucleotides and nucleic acids: 6, 6
- Aromatic Compounds Degradation, B Ketoadipate pathway: 6, 4
- Aromatic Compound degradation: 6, 2
- Galactose metabolism: 6, 2
- Lipids: 6, 8
- Methylglyoxal Metabolism: 6, 6
- Amino acids and related molecules: 6, 3
- Valine, leucine and isoleucine degradation: 6, 3
- Amino Acid Metabolism: 5, 5
- Energy Metabolism: 5, 3
- Polyprenyl Metabolism: 5, 2
- Fatty Acid Metabolism: 5, 2
- Central Metabolism: 5, 9
- Anaplerotic Reactions: 5, 7
- Nucleotides: 4, 3
- TCA cycle: 4, 5
- Alanine and Aspartate Metabolism: 4, 9
- Sulfur metabolism: 4, 4
- Other Amino Acid Metabolism: 4, 3
- Glutamate metabolism: 4, 11
- Glyoxylate and dicarboxylate metabolism: 4, 9
- Fatty Acid Degradation: 3, 4
- Vitamins and Cofactor Biosynthesis: 3, 3
- Propanoate metabolism: 3, 2
- ATP-driven transport: 3, 11
- Butanoate metabolism: 3, 2
- Pyrimidine catabolism: 3, 4
- Fatty acid activation: 3, 3
- Fructose and mannose metabolism: 3, 3
- Glyoxylate Metabolism: 3, 4
- Glycine, serine, alanine, and threonine metabolism: 3, 3
- Glycolysis: 2, 1
- Aromatic Acid Breakdown: 2, 3
- Tyrosine metabolism: 2, 2
- Nucleotide Metabolism: 2, 2
- Purine metabolism: 2, 1
- Glycerolipid metabolism: 2, 3
- Redox Metabolism: 2, 2
- Glycine, serine and threonine metabolism: 2, 2
- Alternate Carbon and Nitrogen source, Amines and Polyamines Metabolism: 2, 2
- Folate biosynthesis: 2, 2
- Riboflavin metabolism: 2, 3
- Oxidoreduction of electron transfer metabolites: 2, 2
- NAD Metabolism: 2, 3
- Biomass and maintenance functions: 2, 3
- Gluconeogenesis: 2, 1
- Respiration: 2, 2
- Benzoate degradation: 1, 2
- Urea cycle and metabolism of amino groups: 1, 1
- Vitamins & Cofactor Biosynthesis: 1, 1
- Alternate Carbon, Butanediol Metabolism: 1, 2
- Purine metabolism (De novo): 1, 2
- IMP Biosynthesis: 1, 2
- Stickland Reaction: 1, 1
- Other function: 1, 1
- Methanogenesis: 1, 3
- Methane metabolism: 1, 3
- Membrane bioenergetics: 1, 0
- Photosynthesis: 1, 0
- Putative Transporters: 1, 0
- One carbon pool by folate: 1, 2
- Membrane Metabolism: 1, 0
- Calvin cycle/Pentose phosphate pathway: 1, 1
- Hydrogen production: 1, 1
- Fatty acid elongation: 1, 7
- Starch and sucrose metabolism: 1, 1
- Inositol phosphate metabolism: 1, 0
- 1 2 Propanediol Catabolism: 1, 1
- Inositol Metabolism: 1, 1
- Respiratory chain: 1, 1
- Other: 1, 0
- Glutathione metabolism: 1, 1
- ORN transport: 1, 5
- Vitamin B6 metabolism: 1, 1
- Pyridoxine Metabolism: 1, 1
- Alternate Carbon source: 1, 0
- Secondary transporters: 1, 0
- Cofactor Metabolism: 1, 1
- Alanine, aspartate and glutamate metabolism: 1, 1
- SUCC transport: 1, 1
- Lipopolysaccharide biosynthesis: 1, 1
- Cofactor and Prosthetic Group Metabolism: 1, 3
- Pyrimidine metabolism: 1, 1
- Thiamine metabolism: 1, 1
- Tryptophan metabolism: 1, 5
- UREA CYCLE: 1, 7
- Transport, ABC system: 1, 5

Biomass reaction Biomass reaction: 0.000215957 10-Formyltetrahydrofolate + 0.497466 L-Alanine + 0.000215957 S-Adenosyl-L-methionine + 0.286451 L-Arginine + 0.233442 L-Asparagine + 0.233442 L-Aspartate + 52.4155 ATP + 0.00504062 Calcium + 0.00504062 Chloride + 0.000557809 Coenzyme A + 9.68419e-05 Co2+ + 0.129292 CTP + 0.000686609 Cu2+ + 0.0886878 L-Cysteine + 0.0253397 DATP + 0.0261638 DCTP + 0.0261638 DGTP + 0.0253397 DTTP + 0.000215957 Flavin adenine dinucleotide oxidized + 0.00650293 Fe2+ + 0.00756142 Fe3+ + 0.254849 L-Glutamine + 0.254849 L-Glutamate + 0.59329 Glycine + 0.208303 GTP + 47.0666 H2O + 0.0917461 L-Histidine + 0.281354 L-Isoleucine + 0.189029 Potassium + 0.436303 L-Leucine + 0.332324 L-Lysine + 0.148832 L-Methionine + 0.00840103 Magnesium + 0.000215957 5,10-Methylenetetrahydrofolate + 0.000669178 Mn2+ + 9.68419e-05 Menaquinol 8 + 0.00177318 Nicotinamide adenine dinucleotide + 0.000432883 Nicotinamide adenine dinucleotide phosphate + 0.179414 L-Phenylalanine + 0.214074 L-Proline + 0.000215957 Pyridoxal 5'-phosphate + 0.000215957 Riboflavin + 0.208977 L-Serine + 0.004201 Sulfate + 0.000215957 5,6,7,8-Tetrahydrofolate + 0.000215957 Thiamine diphosphate + 0.245675 L-Threonine + 0.0550478 L-Tryptophan + 0.133541 L-Tyrosine + 0.0968419 Undecaprenyl-diphospho-N-acetylmuramoyl-(N-acetylglucosamine)-L-ala-D-glu-meso-2,6-diaminopimeloyl-D-ala-D-ala + 0.139553 UTP + 0.409798 L-Valine + 0.000330231 Zinc => 52.2462 ADP + 52.2462 H+ + 52.242 Phosphate + 0.749462 Diphosphate